Path2Models BMID000000140884: Butirosin and neomycin biosynthesis
Organism: Synechococcus elongatus (strain PCC 7942)
1 reaction and 2 genes.
The model assigns no subsystems; reactions are grouped by the KEGG pathway of their KEGG reaction, so a group may be only a fragment of its pathway. Arrows are two-way because the pipeline did not curate directions.

reaction | equation | compartment | EC | gene rule | PMID
MNXR2720_i: ATP:D-glucose 6-phosphotransferase | H(+) + beta-D-glucose 6-phosphate(2-) + ADP <-> ATP + D-glucopyranose | intracellular | 2.7.1.1, 2.7.1.2 | Synpcc7942_0221 or Synpcc7942_2111 | -